xyloglucan degradation II (exoglucanase) in an organism or community that the file does not name
Subsystem of output_pathwaytools_ec042 (PaulineGHG/aucomana), a genome-scale metabolic model of an organism or community that the file does not name. It holds 3 reactions and 2 genes.

1. xyloglucan XXLG oligosaccharide β-galactosidase (RXN-12398)
   XXLG xyloglucan oligosaccharide + H2O => XXXG xyloglucan oligosaccharide + Galactose  (cytosol)
   Genes: (EC042_3369) or (EC042_0381)

2. xyloglucan XLXG oligosaccharide β-galactosidase (RXN-12399)
   XLXG xyloglucan oligosaccharide + H2O => XXXG xyloglucan oligosaccharide + Galactose  (cytosol)
   Genes: (EC042_3369) or (EC042_0381)

3. xyloglucan XLLG oligosaccharide β-galactosidase (RXN-12400)
   XLLG xyloglucan oligosaccharide + 2 H2O => XXXG xyloglucan oligosaccharide + 2 Galactose  (cytosol)
   Genes: (EC042_3369) or (EC042_0381)